Cofactor and Prosthetic Group Biosynthesis in an organism or community that the file does not name
Subsystem of lane821s003040_bin.1.o (franciscozorrilla/soil_auxo), a genome-scale metabolic model of an organism or community that the file does not name. It holds 77 reactions and 60 genes.
The model file names no subsystems; reactions are grouped by the subsystem or pathway that their identifiers have in BiGG, VMH, KEGG or MetaCyc, so a group may be only a fragment of its pathway.

- 4-Hydroxy-L-threonine + ATP => ADP + H+ + O-Phospho-4-hydroxy-L-threonine in the cytosol. 4-Hydroxy-L-threonine kinase (EC 2.7.1), no gene assigned.
- 1-deoxy-D-xylulose 5-phosphate + NAD+ + O-Phospho-4-hydroxy-L-threonine => CO2 + 2 H2O + H+ + NADH + Pyridoxine 5'-phosphate + Phosphate in the cytosol. Pyridoxine 5'-phosphate synthase, encoded by k141_69_flag_1_multi_1059_8227_len_143472_71.
- H2O + Pyridoxine 5'-phosphate => Phosphate + Pyridoxine in the cytosol. Pyridoxine 5-phosphate phosphatase (EC 3.1.3.74), encoded by k141_131_flag_0_multi_1027_4769_len_394750_257.
- Chorismate + L-Glutamine => 4-amino-4-deoxychorismate + L-Glutamate in the cytosol. 4-amino-4-deoxychorismate synthase (EC 2.6.1.85), encoded by k141_114_flag_0_multi_889_9372_len_339651_56.
- 4-amino-4-deoxychorismate => 4-Aminobenzoate + H+ + Pyruvate in the cytosol. 4-aminobenzoate synthase (EC 4.1.3.38), encoded by k141_141_flag_0_multi_623_9636_len_411142_279.
- 4-Aminobenzoate + 6-hydroxymethyl-dihydropterin pyrophosphate => Dihydropteroate + Diphosphate in the cytosol. Dihydropteroate synthase (EC 2.5.1.15), encoded by k141_54_flag_1_multi_1097_5139_len_54302_6.
- ATP + Dihydropteroate + L-Glutamate => ADP + 7,8-Dihydrofolate + H+ + Phosphate in the cytosol. Dihydrofolate synthase (EC 6.3.2.12, 6.3.2.17), encoded by k141_141_flag_0_multi_623_9636_len_411142_61.
- 7,8-Dihydrofolate + H+ + NADPH <=> NADP+ + 5,6,7,8-Tetrahydrofolate in the cytosol. Dihydrofolate reductase (EC 1.5.1.3), encoded by k141_129_flag_0_multi_501_9712_len_418100_49.
- Glyceraldehyde 3-phosphate + H+ + Pyruvate => CO2 + 1-deoxy-D-xylulose 5-phosphate in the cytosol. 1-deoxy-D-xylulose 5-phosphate synthase (EC 2.2.1.7), encoded by k141_129_flag_0_multi_501_9712_len_418100_315.
- 1-deoxy-D-xylulose 5-phosphate + H+ + NADPH => 2-C-methyl-D-erythritol 4-phosphate + NADP+ in the cytosol. 1-deoxy-D-xylulose reductoisomerase (EC 1.1.1.267), encoded by k141_114_flag_0_multi_889_9372_len_339651_238.
- 2-C-methyl-D-erythritol 4-phosphate + CTP + H+ => 4-(cytidine 5'-diphospho)-2-C-methyl-D-erythritol + Diphosphate in the cytosol. 2-C-methyl-D-erythritol 4-phosphate cytidylyltransferase (EC 2.7.7.60), encoded by k141_21_flag_0_multi_1043_5851_len_60479_8.
- 4-(cytidine 5'-diphospho)-2-C-methyl-D-erythritol + ATP => 2-phospho-4-(cytidine 5'-diphospho)-2-C-methyl-D-erythritol + ADP + H+ in the cytosol. 4-(cytidine 5'-diphospho)-2-C-methyl-D-erythritol kinase (EC 2.7.1.148), encoded by k141_54_flag_1_multi_1097_5139_len_54302_33.
- 2-phospho-4-(cytidine 5'-diphospho)-2-C-methyl-D-erythritol => 2-C-methyl-D-erythritol 2,4-cyclodiphosphate + CMP in the cytosol. 2-C-methyl-D-erythritol 2,4-cyclodiphosphate synthase (EC 4.6.1.12), encoded by k141_21_flag_0_multi_1043_5851_len_60479_9.
- 2-C-methyl-D-erythritol 2,4-cyclodiphosphate + NADH => 1-hydroxy-2-methyl-2-(E)-butenyl 4-diphosphate + H2O + NAD+ in the cytosol. 2C-methyl-D-erythritol 2,4 cyclodiphosphate dehydratase, encoded by k141_129_flag_0_multi_501_9712_len_418100_392.
- 1-hydroxy-2-methyl-2-(E)-butenyl 4-diphosphate + H+ + NADH => Dimethylallyl diphosphate + H2O + NAD+ in the cytosol. 1-hydroxy-2-methyl-2-(E)-butenyl 4-diphosphate reductase (dmpp) (EC 1.17.1.2), encoded by k141_129_flag_0_multi_501_9712_len_418100_160 or k141_141_flag_0_multi_623_9636_len_411142_354.
- Dimethylallyl diphosphate + Isopentenyl diphosphate => Geranyl diphosphate + Diphosphate in the cytosol. Dimethylallyltranstransferase (EC 2.5.1.1), encoded by k141_129_flag_0_multi_501_9712_len_418100_316.
- Geranyl diphosphate + Isopentenyl diphosphate => Farnesyl diphosphate + Diphosphate in the cytosol. Geranyltranstransferase (EC 2.5.1.10), encoded by k141_129_flag_0_multi_501_9712_len_418100_316.
- Farnesyl diphosphate + 5 Isopentenyl diphosphate => All-trans-Octaprenyl diphosphate + 5 Diphosphate in the cytosol. Octaprenyl pyrophosphate synthase (EC 2.5.1.90), no gene assigned.
- 1,4-Dihydroxy-2-naphthoate + All-trans-Octaprenyl diphosphate => 2-Demethylmenaquinone 8 + CO2 + H+ + Diphosphate in the cytosol. 1,4-dihydroxy-2-naphthoate octaprenyltransferase, no gene assigned.
- Farnesyl diphosphate + 8 Isopentenyl diphosphate + H+ => 8 Diphosphate + Undecaprenyl diphosphate in the cytosol. Undecaprenyl diphosphate synthase (EC 2.5.1.31), no gene assigned.
- 1-hydroxy-2-methyl-2-(E)-butenyl 4-diphosphate + H+ + NADH => H2O + Isopentenyl diphosphate + NAD+ in the cytosol. 1-hydroxy-2-methyl-2-(E)-butenyl 4-diphosphate reductase (ipdp) (EC 1.17.1.2), encoded by k141_129_flag_0_multi_501_9712_len_418100_160 or k141_141_flag_0_multi_623_9636_len_411142_354.
- ATP + L-Cysteine + 1-deoxy-D-xylulose 5-phosphate + L-Tyrosine => 4-Hydroxy-benzyl alcohol + 4-Methyl-5-(2-phosphoethyl)-thiazole + L-Alanine + AMP + CO2 + H2O + H+ + Diphosphate in the cytosol. Thiazole phosphate synthesis, encoded by k141_141_flag_0_multi_623_9636_len_411142_268 or (k141_138_flag_0_multi_837_8585_len_142147_91 and k141_141_flag_0_multi_623_9636_len_411142_125).
- 2-Methyl-4-amino-5-hydroxymethylpyrimidine diphosphate + 4-Methyl-5-(2-phosphoethyl)-thiazole + H+ => Diphosphate + Thiamin monophosphate in the cytosol. Thiamine-phosphate diphosphorylase (EC 2.5.1.3), no gene assigned.
- ATP + L-Glutamate + TRNA (Glu) => AMP + L-Glutamyl-tRNA(Glu) + Diphosphate in the cytosol. Glutamyl-tRNA synthetase (EC 6.1.1.17, 6.1.1.24), encoded by k141_21_flag_0_multi_1043_5851_len_60479_10.
- L-Glutamyl-tRNA(Glu) + H+ + NADPH => L-Glutamate 1-semialdehyde + NADP+ + TRNA (Glu) in the cytosol. Glutamyl-tRNA reductase (EC 1.2.1.70), encoded by k141_141_flag_0_multi_623_9636_len_411142_52.
- L-Glutamate 1-semialdehyde <=> 5-Amino-4-oxopentanoate in the cytosol. Glutamate-1-semialdehyde aminotransferase (EC 5.4.3.8), encoded by k141_141_flag_0_multi_623_9636_len_411142_57.
- 2 5-Amino-4-oxopentanoate => 2 H2O + H+ + Porphobilinogen in the cytosol. Porphobilinogen synthase (EC 4.2.1.24), encoded by k141_141_flag_0_multi_623_9636_len_411142_56.
- H2O + 4 Porphobilinogen => Hydroxymethylbilane + 4 Ammonium in the cytosol. Hydroxymethylbilane synthase (EC 2.5.1.61, 4.3.1.8), encoded by k141_141_flag_0_multi_623_9636_len_411142_54.
- Hydroxymethylbilane => H2O + Uroporphyrinogen III in the cytosol. Uroporphyrinogen-III synthase (EC 4.2.1.75), encoded by k141_141_flag_0_multi_623_9636_len_411142_55.
- 4 H+ + Uroporphyrinogen III => 4 CO2 + Coproporphyrinogen III in the cytosol. Uroporphyrinogen decarboxylase (uroporphyrinogen III) (EC 4.1.1.37), encoded by k141_131_flag_0_multi_1027_4769_len_394750_171.
- Coproporphyrinogen III + 2 H+ + O2 => 2 CO2 + 2 H2O + Protoporphyrinogen IX in the cytosol. Coproporphyrinogen oxidase (O2 required) (EC 1.3.3.3), encoded by k141_131_flag_0_multi_1027_4769_len_394750_201 or k141_141_flag_0_multi_623_9636_len_411142_318.
- 1.5 O2 + Protoporphyrinogen IX => 3 H2O + Protoporphyrin in the cytosol. Protoporphyrinogen oxidase (aerobic) (EC 1.3.3.4), encoded by k141_77_flag_0_multi_884_8666_len_159126_73.
- Glyceraldehyde 3-phosphate + L-Glutamine + D-Ribulose 5-phosphate <=> L-Glutamate + 3 H2O + H+ + Phosphate + Pyridoxal 5'-phosphate in the cytosol. Pyridoxal 5-phosphate synthase (EC 4.3.3.6), no gene assigned.
- H2O + Pyridoxal 5'-phosphate => Phosphate + Pyridoxal in the cytosol. Pyridoxal 5-phosphate phosphatase (EC 3.1.3.74), encoded by k141_131_flag_0_multi_1027_4769_len_394750_205 or k141_131_flag_0_multi_1027_4769_len_394750_257.
- 2-Demethylmenaquinol 8 + S-Adenosyl-L-methionine => S-Adenosyl-L-homocysteine + H+ + Menaquinol 8 in the cytosol. S-adenosylmethione:2-demthylmenaquinole methyltransferase (menaquinone 8) (EC 2.1.1.163), encoded by k141_141_flag_0_multi_623_9636_len_411142_306.
- L-Aspartate + H+ => Beta-Alanine + CO2 in the cytosol. Aspartate 1-decarboxylase (EC 4.1.1.11, 4.1.1.15), encoded by k141_129_flag_0_multi_501_9712_len_418100_118.
- Beta-Alanine + ATP + (R)-Pantoate => AMP + H+ + (R)-Pantothenate + Diphosphate in the cytosol. Pantothenate synthase (EC 6.3.2.1), encoded by k141_129_flag_0_multi_501_9712_len_418100_119.
- ATP + (R)-Pantothenate => D-4'-Phosphopantothenate + ADP + H+ in the cytosol. Pantothenate kinase (EC 2.7.1.33), encoded by k141_54_flag_1_multi_1097_5139_len_54302_9.
- L-Aspartate + O2 => Hydrogen peroxide + H+ + Iminoaspartate in the cytosol. L-aspartate oxidase (EC 1.4.3.16), encoded by k141_141_flag_0_multi_623_9636_len_411142_95.
- Dihydroxyacetone phosphate + Iminoaspartate => 2 H2O + Phosphate + Quinolinate in the cytosol. Quinolinate synthase (EC 2.5.1.72), encoded by k141_141_flag_0_multi_623_9636_len_411142_97.
- 2 H+ + 5-Phospho-alpha-D-ribose 1-diphosphate + Quinolinate => CO2 + Nicotinate D-ribonucleotide + Diphosphate in the cytosol. Nicotinate-nucleotide diphosphorylase (carboxylating) (EC 2.4.2.19), encoded by k141_141_flag_0_multi_623_9636_len_411142_96.
- Dethiobiotin + 2 Sulfur <=> Biotin + Hydrogen sulfide in the cytosol. Biotin synthase (EC 2.8.1.6), encoded by k141_141_flag_0_multi_623_9636_len_411142_325.
- D-Ribulose 5-phosphate => 3,4-dihydroxy-2-butanone 4-phosphate + Formate in the cytosol. 3,4-Dihydroxy-2-butanone-4-phosphate synthase (EC 4.1.99.12), encoded by k141_118_flag_0_multi_1301_7908_len_149416_71 or k141_93_flag_0_multi_827_7126_len_178939_92.
- 4-(1-D-Ribitylamino)-5-aminouracil + 3,4-dihydroxy-2-butanone 4-phosphate => 6,7-Dimethyl-8-(1-D-ribityl)lumazine + 2 H2O + Phosphate in the cytosol. Riboflavin synthase (EC 2.5.1.78, 2.5.1.9), encoded by k141_118_flag_0_multi_1301_7908_len_149416_72 or (k141_118_flag_0_multi_1301_7908_len_149416_70 and k141_118_flag_0_multi_1301_7908_len_149416_72).
- 2 6,7-Dimethyl-8-(1-D-ribityl)lumazine => 4-(1-D-Ribitylamino)-5-aminouracil + Riboflavin C17H20N4O6 in the cytosol. Riboflavin synthase (EC 2.5.1.9), encoded by k141_118_flag_0_multi_1301_7908_len_149416_70 and k141_118_flag_0_multi_1301_7908_len_149416_72.
- ATP + Riboflavin C17H20N4O6 => ADP + FMN C17H19N4O9P + H+ in the cytosol. Riboflavin kinase (EC 2.7.1.26), encoded by k141_114_flag_0_multi_889_9372_len_339651_250.
- ATP + FMN C17H19N4O9P + H+ => FAD + Diphosphate in the cytosol. FMN adenylyltransferase (EC 2.7.7.2), encoded by k141_114_flag_0_multi_889_9372_len_339651_250.
- FMN C17H19N4O9P + H+ + NADH => Reduced FMN + NAD+ in the cytosol. FMN reductase (EC 1.5.1.-, 1.5.1.36, 1.5.1.39, 1.5.1.41, 1.5.1.42), encoded by k141_118_flag_0_multi_1301_7908_len_149416_65.
- FMN C17H19N4O9P + H+ + NADPH => Reduced FMN + NADP+ in the cytosol. FMN reductase (EC 1.5.1.-, 1.5.1.38, 1.5.1.39), encoded by k141_118_flag_0_multi_1301_7908_len_149416_65 or k141_131_flag_0_multi_1027_4769_len_394750_279.
- Dihydroneopterin <=> 6-hydroxymethyl dihydropterin + Glycolaldehyde in the cytosol. Dihydroneopterin aldolase reversible (EC 4.1.2.25), encoded by k141_129_flag_0_multi_501_9712_len_418100_401.
- 6-hydroxymethyl dihydropterin + ATP => 6-hydroxymethyl-dihydropterin pyrophosphate + AMP + H+ in the cytosol. 6-hydroxymethyl-dihydropterin pyrophosphokinase (EC 2.7.6.3), no gene assigned.
- Oxidized glutathione + H+ + NADPH <=> 2 Reduced glutathione + NADP+ in the cytosol. Glutathione oxidoreductase (EC 1.8.1.7), no gene assigned.
- GTP + H2O => 2-Amino-4-hydroxy-6-(erythro-1,2,3-trihydroxypropyl)dihydropteridine triphosphate + Formate + H+ in the cytosol. GTP cyclohydrolase I (EC 3.5.4.16), encoded by k141_129_flag_0_multi_501_9712_len_418100_151.
- GTP + 3 H2O => 2,5-Diamino-6-(ribosylamino)-4-(3H)-pyrimidinone 5'-phosphate + Formate + 2 H+ + Diphosphate in the cytosol. GTP cyclohydrolase II (25drapp) (EC 3.5.4.25), encoded by k141_93_flag_0_multi_827_7126_len_178939_92.
- 2,5-Diamino-6-(ribosylamino)-4-(3H)-pyrimidinone 5'-phosphate + H2O + H+ => 5-Amino-6-(5'-phosphoribosylamino)uracil + Ammonium in the cytosol. Diaminohydroxyphosphoribosylaminopryrimidine deaminase (25drapp) (EC 3.5.4.26), encoded by k141_93_flag_0_multi_827_7126_len_178939_93.
- 5-Amino-6-(5'-phosphoribosylamino)uracil + H+ + NADPH => 5-Amino-6-(5'-phosphoribitylamino)uracil + NADP+ in the cytosol. 5-amino-6-(5-phosphoribosylamino)uracil reductase (EC 1.1.1.193), encoded by k141_93_flag_0_multi_827_7126_len_178939_93.
- 5-Amino-6-(5'-phosphoribitylamino)uracil + H2O => 4-(1-D-Ribitylamino)-5-aminouracil + Phosphate in the cytosol. Pyrimidine phosphatase (EC 3.1.3.-, 3.1.3.104), no gene assigned.
- ATP + GTP => AMP + Guanosine 3'-diphosphate 5'-triphosphate + H+ in the cytosol. GTP diphosphokinase (EC 2.7.6.5), encoded by k141_141_flag_0_multi_623_9636_len_411142_116.
- Guanosine 3'-diphosphate 5'-triphosphate + H2O => GTP + Diphosphate in the cytosol. Guanosine 3'-diphosphate 5'-triphosphate 3'-diphosphatase (EC 3.1.7.2), no gene assigned.
- 4-Methyl-5-(2-hydroxyethyl)-thiazole + ATP => 4-Methyl-5-(2-phosphoethyl)-thiazole + ADP + H+ in the cytosol. Hydroxyethylthiazole kinase (EC 2.7.1.50), no gene assigned.
- 4-Amino-5-hydroxymethyl-2-methylpyrimidine + ATP => 4-Amino-2-methyl-5-phosphomethylpyrimidine + ADP + H+ in the cytosol. Hydroxymethylpyrimidine kinase (ATP) (EC 2.7.1.49), encoded by k141_77_flag_0_multi_884_8666_len_159126_116.
- 4-Amino-2-methyl-5-phosphomethylpyrimidine + ATP => 2-Methyl-4-amino-5-hydroxymethylpyrimidine diphosphate + ADP in the cytosol. Phosphomethylpyrimidine kinase (EC 2.7.4.7), encoded by k141_77_flag_0_multi_884_8666_len_159126_116.
- 2-Methyl-4-amino-5-hydroxymethylpyrimidine diphosphate + H2O => 4-Amino-2-methyl-5-phosphomethylpyrimidine + H+ + Phosphate in the cytosol. 2-Methyl-4-amino-5-hydroxymethylpyrimidine diphosphatase, encoded by k141_93_flag_0_multi_827_7126_len_178939_87.
- ATP + Lipoate + H+ => Lipoyl-AMP + Diphosphate in the cytosol. Lipoate-ATP adenylate transferase (EC 2.7.7.63, 6.3.1.20), encoded by k141_131_flag_0_multi_1027_4769_len_394750_166.
- Lipoyl-AMP => AMP + Lipoate (protein bound) in the cytosol. Lipoyl-adenylate protein ligase, encoded by k141_131_flag_0_multi_1027_4769_len_394750_166.
- 3-Methyl-2-oxobutanoate + H2O + 5,10-Methylenetetrahydrofolate => 2-Dehydropantoate + 5,6,7,8-Tetrahydrofolate in the cytosol. 3-methyl-2-oxobutanoate hydroxymethyltransferase (EC 2.1.2.11), encoded by k141_129_flag_0_multi_501_9712_len_418100_120.
- 2-Dehydropantoate + H+ + NADPH => NADP+ + (R)-Pantoate in the cytosol. 2-dehydropantoate 2-reductase (EC 1.1.1.169), encoded by k141_114_flag_0_multi_889_9372_len_339651_100 or k141_118_flag_0_multi_1301_7908_len_149416_35.
- ATP + NAD+ => ADP + H+ + NADP+ in the cytosol. NAD kinase (EC 2.7.1.23), encoded by k141_131_flag_0_multi_1027_4769_len_394750_93.
- H2O + NAD+ => ADPribose + H+ + Nicotinamide in the cytosol. NAD nucleosidase (EC 3.2.2.5, 3.2.2.6, 3.5.1.-), no gene assigned.
- ATP + Deamino-NAD+ + Ammonium => AMP + H+ + NAD+ + Diphosphate in the cytosol. NAD synthase (nh3) (EC 6.3.1.5, 6.3.5.1), no gene assigned.
- O-Succinylbenzoyl-CoA => CoA + 1,4-Dihydroxy-2-naphthoate in the cytosol. Naphthoate synthase (EC 4.1.3.36), no gene assigned.
- N-((R)-4-Phosphopantothenoyl)-L-cysteine + H+ => CO2 + Pantetheine 4'-phosphate in the cytosol. Phosphopantothenoylcysteine decarboxylase (EC 4.1.1.36), encoded by k141_114_flag_0_multi_889_9372_len_339651_149.
- ATP + H+ + Pantetheine 4'-phosphate => Dephospho-CoA + Diphosphate in the cytosol. Pantetheine-phosphate adenylyltransferase (EC 2.7.7.3), encoded by k141_114_flag_0_multi_889_9372_len_339651_91.
- ATP + Dephospho-CoA => ADP + CoA + H+ in the cytosol. Dephospho-CoA kinase (EC 2.7.1.24), encoded by k141_138_flag_0_multi_837_8585_len_142147_37.
- ATP + N Ribosylnicotinamide => ADP + H+ + NMN in the cytosol. Ribosylnicotinamide kinase (EC 2.7.1.22), no gene assigned.
- ATP + H+ + NMN => NAD+ + Diphosphate in the cytosol. Nicotinamide-nucleotide adenylyltransferase (EC 2.7.7.1, 2.7.7.18), encoded by k141_141_flag_0_multi_623_9636_len_411142_303.
- H2O + Thiamine diphosphate => H+ + Phosphate + Thiamin monophosphate in the cytosol. Thiamin pyrophosphatase (EC 3.6.1.-, 3.6.1.15), encoded by k141_93_flag_0_multi_827_7126_len_178939_87.

Genes: k141_93_flag_0_multi_827_7126_len_178939_87, k141_141_flag_0_multi_623_9636_len_411142_279, k141_114_flag_0_multi_889_9372_len_339651_56, k141_141_flag_0_multi_623_9636_len_411142_306, k141_93_flag_0_multi_827_7126_len_178939_93, k141_129_flag_0_multi_501_9712_len_418100_118, k141_141_flag_0_multi_623_9636_len_411142_95, k141_141_flag_0_multi_623_9636_len_411142_325, k141_54_flag_1_multi_1097_5139_len_54302_33, k141_131_flag_0_multi_1027_4769_len_394750_201, k141_141_flag_0_multi_623_9636_len_411142_318, k141_118_flag_0_multi_1301_7908_len_149416_71, k141_93_flag_0_multi_827_7126_len_178939_92, k141_129_flag_0_multi_501_9712_len_418100_49, k141_141_flag_0_multi_623_9636_len_411142_61, k141_129_flag_0_multi_501_9712_len_418100_401, k141_54_flag_1_multi_1097_5139_len_54302_6, k141_129_flag_0_multi_501_9712_len_418100_316, k141_129_flag_0_multi_501_9712_len_418100_160, k141_141_flag_0_multi_623_9636_len_411142_354, k141_138_flag_0_multi_837_8585_len_142147_37, k141_114_flag_0_multi_889_9372_len_339651_100, k141_118_flag_0_multi_1301_7908_len_149416_35, k141_114_flag_0_multi_889_9372_len_339651_238, k141_129_flag_0_multi_501_9712_len_418100_315, k141_114_flag_0_multi_889_9372_len_339651_250, k141_118_flag_0_multi_1301_7908_len_149416_65, k141_131_flag_0_multi_1027_4769_len_394750_279, k141_141_flag_0_multi_623_9636_len_411142_57, k141_141_flag_0_multi_623_9636_len_411142_52, k141_21_flag_0_multi_1043_5851_len_60479_10, k141_129_flag_0_multi_501_9712_len_418100_151, k141_141_flag_0_multi_623_9636_len_411142_116, k141_141_flag_0_multi_623_9636_len_411142_54, k141_77_flag_0_multi_884_8666_len_159126_116, k141_131_flag_0_multi_1027_4769_len_394750_166, k141_129_flag_0_multi_501_9712_len_418100_392, k141_21_flag_0_multi_1043_5851_len_60479_9, k141_21_flag_0_multi_1043_5851_len_60479_8, k141_129_flag_0_multi_501_9712_len_418100_120, k141_131_flag_0_multi_1027_4769_len_394750_93, k141_141_flag_0_multi_623_9636_len_411142_303, k141_141_flag_0_multi_623_9636_len_411142_96, k141_129_flag_0_multi_501_9712_len_418100_119, k141_69_flag_1_multi_1059_8227_len_143472_71, k141_131_flag_0_multi_1027_4769_len_394750_257, k141_54_flag_1_multi_1097_5139_len_54302_9, k141_141_flag_0_multi_623_9636_len_411142_56, k141_114_flag_0_multi_889_9372_len_339651_149, k141_77_flag_0_multi_884_8666_len_159126_73, k141_114_flag_0_multi_889_9372_len_339651_91, k141_131_flag_0_multi_1027_4769_len_394750_205, k141_141_flag_0_multi_623_9636_len_411142_97, k141_118_flag_0_multi_1301_7908_len_149416_72, k141_118_flag_0_multi_1301_7908_len_149416_70, k141_141_flag_0_multi_623_9636_len_411142_268, k141_138_flag_0_multi_837_8585_len_142147_91, k141_141_flag_0_multi_623_9636_len_411142_125, k141_141_flag_0_multi_623_9636_len_411142_55, k141_131_flag_0_multi_1027_4769_len_394750_171